One subsystem of AGORA2 Escherichia coli MS 119 7, a genome-scale metabolic model of Escherichia coli MS 119 7, version 2.01: 13 reactions and 13 genes.

- N6-(1,2-Dicarboxyethyl)-AMP ⇌ AMP + Fumarate in the cytosol. adenylsuccinate lyase (EC 4.3.2.2), encoded by (WP_000423719.1 or HMPREF9346_RS19240) or (WP_000423719.1 or HMPREF9346_RS19240).
- (S)-2-[5-Amino-1-(5-phospho-D-ribosyl)imidazole-4-carboxamido]succinate ⇌ 5-Amino-1-(5-Phospho-D-ribosyl)imidazole-4-carboxamide + Fumarate in the cytosol. adenylosuccinate lyase (EC 4.3.2.2), encoded by (HMPREF9346_RS19240 or WP_000423719.1) or (HMPREF9346_RS19240 or WP_000423719.1).
- 10-Formyltetrahydrofolate + 5-Amino-1-(5-Phospho-D-ribosyl)imidazole-4-carboxamide ⇌ 5-Formamido-1-(5-phospho-D-ribosyl)imidazole-4-carboxamide + 5,6,7,8-Tetrahydrofolate in the cytosol. Phosphoribosylaminoimidazolecarboxamide Formyltransferase (EC 2.1.2.3), encoded by 679206.4.4363_12.peg.
- Water + IMP ⇌ 5-Formamido-1-(5-phospho-D-ribosyl)imidazole-4-carboxamide in the cytosol. IMP Cyclohydrolase (EC 2.1.2.3, 3.5.4.10), encoded by 679206.4.4363_12.peg.
- L-glutamine + Water + 5-Phospho-alpha-D-ribose 1-diphosphate → L-glutamate + Diphosphate + 5-Phospho-beta-D-ribosylamine in the cytosol. Glutamine Phosphoribosyldiphosphate Amidotransferase (EC 2.4.2.14), encoded by 679206.4.1961.peg.
- ATP + Glycine + 5-Phospho-beta-D-ribosylamine → ADP + N1-(5-Phospho-D-ribosyl)glycinamide + proton + hydrogenphosphate in the cytosol. phosphoribosylglycinamide synthetase (EC 6.3.4.13), encoded by 679206.4.4364.peg.
- 10-Formyltetrahydrofolate + N1-(5-Phospho-D-ribosyl)glycinamide → N2-Formyl-N1-(5-phospho-D-ribosyl)glycinamide + proton + 5,6,7,8-Tetrahydrofolate in the cytosol. phosphoribosylglycinamide formyltransferase, irreversible (EC 2.1.2.2), encoded by 679206.4.3966_4.peg or 679206.4.612_3.peg.
- ATP + N2-Formyl-N1-(5-phospho-D-ribosyl)glycinamide + L-glutamine + Water → ADP + 2-(Formamido)-N1-(5-phospho-D-ribosyl)acetamidine + L-glutamate + proton + hydrogenphosphate in the cytosol. Phosphoribosylformylglycinamidine Synthase (EC 6.3.5.3), encoded by 679206.4.549_5_6.peg or 679206.4.549_5_6.peg.
- ATP + 2-(Formamido)-N1-(5-phospho-D-ribosyl)acetamidine → ADP + 5-amino-1-(5-phospho-D-ribosyl)imidazole + 2 proton + hydrogenphosphate in the cytosol. phosphoribosylaminoimidazole synthase (EC 6.3.3.1), encoded by 679206.4.613_8.peg.
- 5-amino-1-(5-phospho-D-ribosyl)imidazole + ATP + Bicarbonate → 5-amino-1-(5-phospho-D-ribosyl)imidazole-4-carboxylate + ADP + proton + hydrogenphosphate in the cytosol. Phosphoribosylaminoimidazole carboxylase (EC 4.1.1.21), encoded by 679206.4.24_9.peg.
- 5-amino-1-(5-phospho-D-ribosyl)imidazole-4-carboxylate + L-aspartate + ATP → (S)-2-[5-Amino-1-(5-phospho-D-ribosyl)imidazole-4-carboxamido]succinate + ADP + proton + hydrogenphosphate in the cytosol. phosphoribosylaminoimidazolesuccinocarboxamide synthase (EC 6.3.2.6), encoded by 679206.4.642_10.peg.
- ATP + Formate + N1-(5-Phospho-D-ribosyl)glycinamide → ADP + N2-Formyl-N1-(5-phospho-D-ribosyl)glycinamide + proton + hydrogenphosphate in the cytosol. GAR transformylase-T (EC 2.1.2.-), encoded by HMPREF9346_RS05475.
- ATP + Inosine → ADP + proton + IMP in the cytosol. Insosine Kinase (EC 2.7.1.73), encoded by HMPREF9346_RS22825.

Genes: WP_000423719.1, HMPREF9346_RS19240, 679206.4.4363_12.peg, 679206.4.24_9.peg, 679206.4.3966_4.peg, 679206.4.612_3.peg, HMPREF9346_RS05475, 679206.4.1961.peg, HMPREF9346_RS22825, 679206.4.4364.peg, 679206.4.613_8.peg, 679206.4.642_10.peg, 679206.4.549_5_6.peg

Subsystem: Purine synthesis